One subsystem of 1512.95 (emmamglass/ProbioticsAndWomensHealth), a genome-scale metabolic model of [Clostridium] symbiosum: 21 reactions and 32 genes.
The model file names no subsystems; reactions are grouped by the subsystem or pathway that their identifiers have in BiGG, VMH, KEGG or MetaCyc, so a group may be only a fragment of its pathway.
Gene identifiers with a prefix, such as has:Halsa_0295, appear to be sequence matches in KEGG and can belong to other species.

reaction | equation | compartment | EC | gene rule | PMID
2,5-Dihydroxypyridine:Oxygen 5,6-Oxidoreductase | 2,5-Dihydroxypyridine + O2 -> N-Formyl maleamic acid + H+ | cytosol | 1.13.11.9 | has:Halsa_0295 or opr:Ocepr_1819 or cso:CLS_30390 | -
NAD diphosphatase | H2O + NAD -> AMP + 2 H+ + Nicotinamide ribonucleotide | cytosol | 3.6.1.22, 3.6.1.9 | cih:ATE47_18330 or cso:CLS_19550 or arf:AR1Y2_0359 | -
Nicotinamide-D-ribonucleotide amidohydrolase | Nicotinamide ribonucleotide + H2O <-> Nicotinate ribonucleotide + NH3 | cytosol | 3.5.1.42 | cso:CLS_26820 | -
Nicotinate D-ribonucleotide phosphohydrolase | H2O + Nicotinate ribonucleotide -> Nicotinate D-ribonucleoside + Phosphate | cytosol | 3.1.3.5 | bana:BARAN1_0251 or mln:A9174_09780 or gpa:GPA_27650 or csh:Closa_3590 | -
Nicotinate D-ribonucleoside:orthophosphate ribosyltransferase | Nicotinate D-ribonucleoside + Phosphate <-> H+ + Niacin + Ribose 1-phosphate | cytosol | 2.4.2.1 | cso:CLS_28020 or olo:ADJ70_08330 | -
nicotinate:NADP+ 6-oxidoreductase (hydroxylating) | Niacin + H2O + NADP <-> 6-Hydroxynicotinate + NADPH + H+ | cytosol | 1.17.1.5 | cpat:CLPA_c02870 or chy:CHY_0690 | -
Nicotinamidase | Nicotinamide + H2O <-> NH3 + Niacin | cytosol | 3.5.1.19, 3.5.1.4 | cso:CLS_28930 | -
Nicotinate Phosphoribosyltransferase | PPi + Nicotinate ribonucleotide <-> PRPP + Niacin | cytosol | 2.4.2.11 | aaxa:NCTC10138_01451 or csh:Closa_2896 | -
N-Ribosylnicotinamide:orthophosphate ribosyltransferase | Phosphate + N-Ribosylnicotinamide <-> H+ + Nicotinamide + Ribose 1-phosphate | cytosol | 2.4.2.1 | cso:CLS_28020 or olo:ADJ70_08330 | -
Atp:Nicotinamide-Nucleotide Adenylyltransferase, Nucleus | ATP + Nicotinate ribonucleotide -> Deamido-NAD + PPi | cytosol | 2.7.7.1, 2.7.7.18 | bfi:CIY_18840 or cst:CLOST_1369 or mul:MUL_3692 or cso:CLS_25850 | -
Deamino-NAD+ nucleotidohydrolase | H2O + Deamido-NAD <-> AMP + 2 H+ + Nicotinate ribonucleotide | cytosol | 3.6.1.22, 3.6.1.9 | cih:ATE47_18330 or cso:CLS_19550 or arf:AR1Y2_0359 | -
Nad(+) Synthase (Glutamine-Hydrolysing) | H2O + ATP + L-Glutamine + Deamido-NAD -> NAD + PPi + AMP + L-Glutamate + 2 H+ | cytosol | 6.3.5.1 | cso:CLS_17360 | -
Nicotinamide ribonucleotide phosphohydrolase | H2O + Nicotinamide ribonucleotide <-> N-Ribosylnicotinamide + Phosphate | cytosol | 3.1.3.5 | bana:BARAN1_0251 or mln:A9174_09780 or gpa:GPA_27650 or csh:Closa_3590 | -
N-ribosylnicotinamide ribohydrolase | H2O + N-Ribosylnicotinamide -> beta-D-Ribofuranose + H+ + Nicotinamide | cytosol | 3.2.2.-, 3.2.2.1 | cso:CLS_13130 or mrb:Mrub_0201 | -
Atp:Nicotinamide-Nucleotide Adenylyltransferase, Nucleus | ATP + Nicotinamide ribonucleotide <-> NAD + PPi | cytosol | 2.7.7.1, 2.7.7.18 | bfi:CIY_18840 or cst:CLOST_1369 or mul:MUL_3692 or cso:CLS_25850 | -
Rxnbwi-19.X | ATP + NAD <-> NADP + ADP + H+ | cytosol | 2.7.1.23 | cso:CLS_13380 or hma:rrnAC0821 | -
L-Aspartate Oxidase | O2 + L-Aspartate -> Iminoaspartate + H2O2 | cytosol | 1.4.3.16 | lacy:A4V08_34990 | -
L-aspartate:NADP+ oxidoreductase (deaminating) | NADP + L-Aspartate <-> NADPH + H+ + Iminoaspartate | cytosol | 1.4.1.21 | fva:FV113G1_02350 | -
L-aspartate:NAD+ oxidoreductase (deaminating) | NAD + L-Aspartate <-> NADH + H+ + Iminoaspartate | cytosol | 1.4.1.21 | fva:FV113G1_02350 | -
Quinolinate Synthase | Glycerone-phosphate + Iminoaspartate -> 2 H2O + Phosphate + H+ + Quinolinate | cytosol | 2.5.1.72 | lacy:A4V08_34995 | -
2,3-Dimethylmalate pyruvate-lyase | 2,3-Dimethylmalate <-> Pyruvate + Propionate | cytosol | 4.1.3.32 | tli:Tlie_1837 or tep:TepRe1_0405 | -

Subsystem: Nicotinate and nicotinamide metabolism